A KEGG organism pathway
Organism: Polynucleobacter sp. KF022 (Prokaryotes > Bacteria > Betaproteobacteria > Polynucleobacter)
Projected from a reference pathway through KEGG orthologs, so not all of it need apply to this organism.
Only part of this genome's gene assignments is listed here.

Reaction sequence 1:
Step 1: Acetyl-[acyl-carrier protein] + Malonyl-[acyl-carrier protein] => Acetoacetyl-[acp]. Acetyl-[acyl-carrier protein] + Malonyl-[acyl-carrier protein] <=> Acetoacetyl-[acp] + CO2 + Acyl-carrier protein (R04355, EC 2.3.1.179). Catalysed by 3-oxoacyl-[acyl-carrier-protein] synthase II: fabF (PKF022_04360).
Step 2: Acetoacetyl-[acp] <=> (3R)-3-Hydroxybutanoyl-[acyl-carrier protein]. (3R)-3-Hydroxybutanoyl-[acyl-carrier protein] + NADP+ <=> Acetoacetyl-[acp] + NADPH + H+ (R04533, EC 1.1.1.100). Catalysed by 3-oxoacyl-[acyl-carrier protein] reductase: PKF022_02200.
Step 3: (3R)-3-Hydroxybutanoyl-[acyl-carrier protein] <=> But-2-enoyl-[acyl-carrier protein]. (3R)-3-Hydroxybutanoyl-[acyl-carrier protein] <=> But-2-enoyl-[acyl-carrier protein] + H2O (R04428, EC 4.2.1.59). Catalysed by 3-hydroxyacyl-[acyl-carrier-protein] dehydratase: fabZ (PKF022_05740).
Step 4: But-2-enoyl-[acyl-carrier protein] <=> Butyryl-[acp]. Butyryl-[acp] + NAD+ <=> But-2-enoyl-[acyl-carrier protein] + NADH + H+ (R04429, EC 1.3.1.9). Catalysed by enoyl-[acyl-carrier protein] reductase I: fabI (PKF022_11430). Alternatively: Butyryl-[acp] + NADP+ <=> But-2-enoyl-[acyl-carrier protein] + NADPH + H+ (R04430, EC 1.3.1.10). Catalysed by enoyl-[acyl-carrier protein] reductase I: fabI.
Step 5: Butyryl-[acp] + Malonyl-[acyl-carrier protein] => 3-Oxohexanoyl-[acp]. Butyryl-[acp] + Malonyl-[acyl-carrier protein] <=> 3-Oxohexanoyl-[acp] + CO2 + Acyl-carrier protein (R04952, EC 2.3.1.179). Catalysed by 3-oxoacyl-[acyl-carrier-protein] synthase II: fabF.
Step 6: 3-Oxohexanoyl-[acp] <=> (3R)-3-Hydroxyhexanoyl-[acyl-carrier protein]. (3R)-3-Hydroxyhexanoyl-[acyl-carrier protein] + NADP+ <=> 3-Oxohexanoyl-[acp] + NADPH + H+ (R04953, EC 1.1.1.100). Catalysed by 3-oxoacyl-[acyl-carrier protein] reductase: PKF022_02200.
Step 7: (3R)-3-Hydroxyhexanoyl-[acyl-carrier protein] <=> trans-Hex-2-enoyl-[acp]. (3R)-3-Hydroxyhexanoyl-[acyl-carrier protein] <=> trans-Hex-2-enoyl-[acp] + H2O (R04954, EC 4.2.1.59). Catalysed by 3-hydroxyacyl-[acyl-carrier-protein] dehydratase: fabZ.
Step 8: trans-Hex-2-enoyl-[acp] <=> Hexanoyl-[acp]. Hexanoyl-[acp] + NAD+ <=> trans-Hex-2-enoyl-[acp] + NADH + H+ (R04955, EC 1.3.1.9). Catalysed by enoyl-[acyl-carrier protein] reductase I: fabI. Alternatively: Hexanoyl-[acp] + NADP+ <=> trans-Hex-2-enoyl-[acp] + NADPH + H+ (R04956, EC 1.3.1.10). Catalysed by enoyl-[acyl-carrier protein] reductase I: fabI.
Step 9: Hexanoyl-[acp] + Malonyl-[acyl-carrier protein] => 3-Oxooctanoyl-[acp]. Hexanoyl-[acp] + Malonyl-[acyl-carrier protein] <=> 3-Oxooctanoyl-[acp] + CO2 + Acyl-carrier protein (R04957, EC 2.3.1.179). Catalysed by 3-oxoacyl-[acyl-carrier-protein] synthase II: fabF.
Step 10: 3-Oxooctanoyl-[acp] <=> (3R)-3-Hydroxyoctanoyl-[acyl-carrier protein]. (3R)-3-Hydroxyoctanoyl-[acyl-carrier protein] + NADP+ <=> 3-Oxooctanoyl-[acp] + NADPH + H+ (R04536, EC 1.1.1.100). Catalysed by 3-oxoacyl-[acyl-carrier protein] reductase: PKF022_02200.
Step 11: (3R)-3-Hydroxyoctanoyl-[acyl-carrier protein] <=> trans-Oct-2-enoyl-[acp]. (3R)-3-Hydroxyoctanoyl-[acyl-carrier protein] <=> trans-Oct-2-enoyl-[acp] + H2O (R04537, EC 4.2.1.59). Catalysed by 3-hydroxyacyl-[acyl-carrier-protein] dehydratase: fabZ.
Step 12: trans-Oct-2-enoyl-[acp] <=> Octanoyl-[acp]. Octanoyl-[acp] + NAD+ <=> trans-Oct-2-enoyl-[acp] + NADH + H+ (R04958, EC 1.3.1.9). Catalysed by enoyl-[acyl-carrier protein] reductase I: fabI. Alternatively: Octanoyl-[acp] + NADP+ <=> trans-Oct-2-enoyl-[acp] + NADPH + H+ (R04959, EC 1.3.1.10). Catalysed by enoyl-[acyl-carrier protein] reductase I: fabI.
Step 13: Octanoyl-[acp] + Malonyl-[acyl-carrier protein] => 3-Oxodecanoyl-[acp]. Octanoyl-[acp] + Malonyl-[acyl-carrier protein] <=> 3-Oxodecanoyl-[acp] + CO2 + Acyl-carrier protein (R04960, EC 2.3.1.179). Catalysed by 3-oxoacyl-[acyl-carrier-protein] synthase II: fabF.
Step 14: 3-Oxodecanoyl-[acp] <=> (3R)-3-Hydroxydecanoyl-[acyl-carrier protein]. (3R)-3-Hydroxydecanoyl-[acyl-carrier protein] + NADP+ <=> 3-Oxodecanoyl-[acp] + NADPH (R04534, EC 1.1.1.100). Catalysed by 3-oxoacyl-[acyl-carrier protein] reductase: PKF022_02200.
Step 15: (3R)-3-Hydroxydecanoyl-[acyl-carrier protein] <=> trans-Dec-2-enoyl-[acp]. (3R)-3-Hydroxydecanoyl-[acyl-carrier protein] <=> trans-Dec-2-enoyl-[acp] + H2O (R04535, EC 4.2.1.59). Catalysed by 3-hydroxyacyl-[acyl-carrier-protein] dehydratase: fabZ.
Step 16: trans-Dec-2-enoyl-[acp] <=> Decanoyl-[acp]. Decanoyl-[acp] + NAD+ <=> trans-Dec-2-enoyl-[acp] + NADH + H+ (R04961, EC 1.3.1.9). Catalysed by enoyl-[acyl-carrier protein] reductase I: fabI. Alternatively: Decanoyl-[acp] + NADP+ <=> trans-Dec-2-enoyl-[acp] + NADPH + H+ (R04962, EC 1.3.1.10). Catalysed by enoyl-[acyl-carrier protein] reductase I: fabI.
Step 17: Decanoyl-[acp] + Malonyl-[acyl-carrier protein] => 3-Oxododecanoyl-[acp]. Decanoyl-[acp] + Malonyl-[acyl-carrier protein] <=> 3-Oxododecanoyl-[acp] + CO2 + Acyl-carrier protein (R04963, EC 2.3.1.179). Catalysed by 3-oxoacyl-[acyl-carrier-protein] synthase II: fabF.
Step 18: 3-Oxododecanoyl-[acp] <=> (3R)-3-Hydroxydodecanoyl-[acyl-carrier protein]. (3R)-3-Hydroxydodecanoyl-[acyl-carrier protein] + NADP+ <=> 3-Oxododecanoyl-[acp] + NADPH + H+ (R04964, EC 1.1.1.100). Catalysed by 3-oxoacyl-[acyl-carrier protein] reductase: PKF022_02200.
Step 19: (3R)-3-Hydroxydodecanoyl-[acyl-carrier protein] <=> trans-Dodec-2-enoyl-[acp]. (3R)-3-Hydroxydodecanoyl-[acyl-carrier protein] <=> trans-Dodec-2-enoyl-[acp] + H2O (R04965, EC 4.2.1.59). Catalysed by 3-hydroxyacyl-[acyl-carrier-protein] dehydratase: fabZ.
Step 20: trans-Dodec-2-enoyl-[acp] <=> Dodecanoyl-[acyl-carrier protein]. Dodecanoyl-[acyl-carrier protein] + NAD+ <=> trans-Dodec-2-enoyl-[acp] + NADH + H+ (R04724, EC 1.3.1.9). Catalysed by enoyl-[acyl-carrier protein] reductase I: fabI. Alternatively: Dodecanoyl-[acyl-carrier protein] + NADP+ <=> trans-Dodec-2-enoyl-[acp] + NADPH + H+ (R04725, EC 1.3.1.10). Catalysed by enoyl-[acyl-carrier protein] reductase I: fabI.
Step 21: Dodecanoyl-[acyl-carrier protein] + Malonyl-[acyl-carrier protein] => 3-Oxotetradecanoyl-[acp]. Dodecanoyl-[acyl-carrier protein] + Malonyl-[acyl-carrier protein] <=> 3-Oxotetradecanoyl-[acp] + CO2 + Acyl-carrier protein (R04726, EC 2.3.1.179). Catalysed by 3-oxoacyl-[acyl-carrier-protein] synthase II: fabF.
Step 22: 3-Oxotetradecanoyl-[acp] <=> (3R)-3-Hydroxytetradecanoyl-[acyl-carrier protein]. (3R)-3-Hydroxytetradecanoyl-[acyl-carrier protein] + NADP+ <=> 3-Oxotetradecanoyl-[acp] + NADPH + H+ (R04566, EC 1.1.1.100). Catalysed by 3-oxoacyl-[acyl-carrier protein] reductase: PKF022_02200.
Step 23: (3R)-3-Hydroxytetradecanoyl-[acyl-carrier protein] <=> trans-Tetradec-2-enoyl-[acp]. (3R)-3-Hydroxytetradecanoyl-[acyl-carrier protein] <=> trans-Tetradec-2-enoyl-[acp] + H2O (R04568, EC 4.2.1.59). Catalysed by 3-hydroxyacyl-[acyl-carrier-protein] dehydratase: fabZ.
Step 24: trans-Tetradec-2-enoyl-[acp] <=> Tetradecanoyl-[acp]. Tetradecanoyl-[acp] + NAD+ <=> trans-Tetradec-2-enoyl-[acp] + NADH + H+ (R04966, EC 1.3.1.9). Catalysed by enoyl-[acyl-carrier protein] reductase I: fabI. Alternatively: Tetradecanoyl-[acp] + NADP+ <=> trans-Tetradec-2-enoyl-[acp] + NADPH + H+ (R04967, EC 1.3.1.10). Catalysed by enoyl-[acyl-carrier protein] reductase I: fabI.
Step 25: Tetradecanoyl-[acp] + Malonyl-[acyl-carrier protein] => 3-Oxohexadecanoyl-[acp]. Tetradecanoyl-[acp] + Malonyl-[acyl-carrier protein] <=> 3-Oxohexadecanoyl-[acp] + CO2 + Acyl-carrier protein (R04968, EC 2.3.1.179). Catalysed by 3-oxoacyl-[acyl-carrier-protein] synthase II: fabF.
Step 26: 3-Oxohexadecanoyl-[acp] <=> (3R)-3-Hydroxypalmitoyl-[acyl-carrier protein]. (3R)-3-Hydroxypalmitoyl-[acyl-carrier protein] + NADP+ <=> 3-Oxohexadecanoyl-[acp] + NADPH + H+ (R04543, EC 1.1.1.100). Catalysed by 3-oxoacyl-[acyl-carrier protein] reductase: PKF022_02200.
Step 27: (3R)-3-Hydroxypalmitoyl-[acyl-carrier protein] <=> trans-Hexadec-2-enoyl-[acp]. (3R)-3-Hydroxypalmitoyl-[acyl-carrier protein] <=> trans-Hexadec-2-enoyl-[acp] + H2O (R04544, EC 4.2.1.59). Catalysed by 3-hydroxyacyl-[acyl-carrier-protein] dehydratase: fabZ.
Step 28: trans-Hexadec-2-enoyl-[acp] <=> Hexadecanoyl-[acp]. Hexadecanoyl-[acp] + NAD+ <=> trans-Hexadec-2-enoyl-[acp] + NADH + H+ (R04969, EC 1.3.1.9). Catalysed by enoyl-[acyl-carrier protein] reductase I: fabI. Alternatively: Hexadecanoyl-[acp] + NADP+ <=> trans-Hexadec-2-enoyl-[acp] + NADPH + H+ (R04970, EC 1.3.1.10). Catalysed by enoyl-[acyl-carrier protein] reductase I: fabI.

Reaction sequence 2 (genes listed for only part of it):
Step 1: Acetyl-CoA <=> Malonyl-CoA. ATP + Acetyl-CoA + HCO3- <=> ADP + Orthophosphate + Malonyl-CoA (R00742, EC 6.4.1.2). Catalysed by acetyl-CoA carboxylase, biotin carboxylase subunit: accC (PKF022_02150); acetyl-CoA carboxylase carboxyl transferase subunit beta: accD (PKF022_08060); acetyl-CoA carboxylase biotin carboxyl carrier protein: accB_1 (PKF022_02160), accB_2 (PKF022_05160).
Step 2: Malonyl-CoA => Malonyl-[acyl-carrier protein]. Malonyl-CoA + Acyl-carrier protein <=> CoA + Malonyl-[acyl-carrier protein] (R01626, EC 2.3.1.39). Catalysed by [acyl-carrier-protein] S-malonyltransferase: fabD-1 (PKF022_04330).
Step 3: From the substrate of step 1: Acetyl-CoA => Acetyl-[acyl-carrier protein]. Reaction R01624.
Step 4: Acetyl-[acyl-carrier protein] + Malonyl-[acyl-carrier protein] => Acetoacetyl-[acp]. Reaction R04355 (fabF), as in step 1 of reaction sequence 1.
  Alternative to steps 3-4: Acetyl-CoA + Malonyl-[acyl-carrier protein] => Acetoacetyl-[acp]. Acetyl-CoA + Malonyl-[acyl-carrier protein] <=> Acetoacetyl-[acp] + CoA + CO2 (R10707, EC 2.3.1.180). Catalysed by 3-oxoacyl-[acyl-carrier-protein] synthase III: fabH (PKF022_04320).

Further reactions:
  Hexadecanoic acid => Palmitoyl-CoA. ATP + Hexadecanoic acid + CoA <=> AMP + Palmitoyl-CoA + Diphosphate (R01280, EC 6.2.1.3). Catalysed by long-chain-fatty-acid---CoA ligase: fadD (PKF022_09030).
  Acyl-[acyl-carrier protein] + Malonyl-[acyl-carrier protein] => 3-Oxoacyl-[acyl-carrier protein]. Acyl-[acyl-carrier protein] + Malonyl-[acyl-carrier protein] <=> 3-Oxoacyl-[acyl-carrier protein] + CO2 + Acyl-carrier protein (R02768, EC 2.3.1.179). Catalysed by 3-oxoacyl-[acyl-carrier-protein] synthase II: fabF.
  3-Oxoacyl-[acyl-carrier protein] <=> (3R)-3-Hydroxyacyl-[acyl-carrier protein]. (3R)-3-Hydroxyacyl-[acyl-carrier protein] + NADP+ <=> 3-Oxoacyl-[acyl-carrier protein] + NADPH + H+ (R02767, EC 1.1.1.100). Catalysed by 3-oxoacyl-[acyl-carrier protein] reductase: PKF022_02200.
  (3R)-3-Hydroxyacyl-[acyl-carrier protein] <=> trans-2,3-Dehydroacyl-[acyl-carrier protein]. (3R)-3-Hydroxyacyl-[acyl-carrier protein] <=> trans-2,3-Dehydroacyl-[acyl-carrier protein] + H2O (R10208, EC 4.2.1.59). Catalysed by 3-hydroxyacyl-[acyl-carrier-protein] dehydratase: fabZ.
  trans-2,3-Dehydroacyl-[acyl-carrier protein] <=> Acyl-[acyl-carrier protein]. Acyl-[acyl-carrier protein] + NAD+ <=> trans-2,3-Dehydroacyl-[acyl-carrier protein] + NADH + H+ (R01403, EC 1.3.1.9). Catalysed by enoyl-[acyl-carrier protein] reductase I: fabI.
  trans-2,3-Dehydroacyl-[acyl-carrier protein] <=> Acyl-[acyl-carrier protein]. Acyl-[acyl-carrier protein] + NADP+ <=> trans-2,3-Dehydroacyl-[acyl-carrier protein] + NADPH + H+ (R01404, EC 1.3.1.10). Catalysed by enoyl-[acyl-carrier protein] reductase I: fabI.
  Hexadecanoyl-[acp] + Malonyl-[acyl-carrier protein] => 3-Oxostearoyl-[acp]. Hexadecanoyl-[acp] + Malonyl-[acyl-carrier protein] <=> 3-Oxostearoyl-[acp] + Acyl-carrier protein + CO2 (R07762, EC 2.3.1.179). Catalysed by 3-oxoacyl-[acyl-carrier-protein] synthase II: fabF.
  3-Oxostearoyl-[acp] <=> (3R)-3-Hydroxyoctadecanoyl-[acyl-carrier protein]. 3-Oxostearoyl-[acp] + NADPH + H+ <=> (3R)-3-Hydroxyoctadecanoyl-[acyl-carrier protein] + NADP+ (R07763, EC 1.1.1.100). Catalysed by 3-oxoacyl-[acyl-carrier protein] reductase: PKF022_02200.
  (3R)-3-Hydroxyoctadecanoyl-[acyl-carrier protein] <=> (2E)-Octadecenoyl-[acp]. (3R)-3-Hydroxyoctadecanoyl-[acyl-carrier protein] <=> (2E)-Octadecenoyl-[acp] + H2O (R07764, EC 2.3.1.-, 4.2.1.-). Catalysed by 3-hydroxyacyl-[acyl-carrier-protein] dehydratase: fabZ.
  (2E)-Octadecenoyl-[acp] <=> Octadecanoyl-[acyl-carrier protein]. (2E)-Octadecenoyl-[acp] + NADH + H+ <=> Octadecanoyl-[acyl-carrier protein] + NAD+ (R07765, EC 1.3.1.9). Catalysed by enoyl-[acyl-carrier protein] reductase I: fabI.
  Long-chain fatty acid => Long-chain acyl-CoA. ATP + Long-chain fatty acid + CoA <=> AMP + Diphosphate + Long-chain acyl-CoA (R00390, EC 6.2.1.3). Catalysed by long-chain-fatty-acid---CoA ligase: fadD.

This pathway is Fatty acid biosynthesis - Polynucleobacter sp. KF022.
KEGG pathway polk00061
Class: Metabolism > Lipid metabolism

Modules complete in this genome:
  beta-Oxidation, acyl-CoA synthesis (M00086)
  Fatty acid biosynthesis, elongation (M00083)
